# One carbon pool by folate - Escherichia coli O104:H4 2011C-3493 (EAEC)
KEGG pathway esl00670
Organism: Escherichia coli O104:H4 2011C-3493 (EAEC) (Prokaryotes > Bacteria > Enterobacteria > Escherichia)
The steps and any description are KEGG's general ones. This genome's genes are matched to them by orthology.
Class: Metabolism > Metabolism of cofactors and vitamins

Betaine biosynthesis, choline => betaine (module M00555, complete in this genome):
Step 1: Choline => Betaine aldehyde. Choline + Acceptor <=> Betaine aldehyde + Reduced acceptor (R01025, EC 1.1.99.1). Catalysed by choline dehydrogenase: O3K_19945.
Step 2: Betaine aldehyde => Betaine. Betaine aldehyde + NAD+ + H2O <=> Betaine + NADH + 2 H+ (R02565, EC 1.2.1.8). Catalysed by betaine-aldehyde dehydrogenase: O3K_19940. Alternatively: Betaine aldehyde + NADP+ + H2O <=> Betaine + NADPH + 2 H+ (R02566, EC 1.2.1.8). Catalysed by betaine-aldehyde dehydrogenase: O3K_19940.

C1-unit interconversion, prokaryotes (module M00140, partly present):
Step 1: Tetrahydrofolate <=> 5,10-Methylenetetrahydrofolate. 5,10-Methylenetetrahydrofolate + Glycine + H2O <=> Tetrahydrofolate + L-Serine (R00945, EC 2.1.2.1). Catalysed by glycine hydroxymethyltransferase: glyA (O3K_06660).
Step 2: 5,10-Methylenetetrahydrofolate <=> 5,10-Methenyltetrahydrofolate. 5,10-Methylenetetrahydrofolate + NADP+ <=> 5,10-Methenyltetrahydrofolate + NADPH (R01220, EC 1.5.1.5). Catalysed by methylenetetrahydrofolate dehydrogenase (NADP+) / methenyltetrahydrofolate cyclohydrolase: O3K_18855.
Step 3: 5,10-Methenyltetrahydrofolate <=> 10-Formyltetrahydrofolate. 5,10-Methenyltetrahydrofolate + H2O <=> 10-Formyltetrahydrofolate + H+ (R01655, EC 3.5.4.9). Catalysed by methylenetetrahydrofolate dehydrogenase (NADP+) / methenyltetrahydrofolate cyclohydrolase: O3K_18855.
Step 4: 10-Formyltetrahydrofolate <=> Tetrahydrofolate. Reaction R00943. No gene is listed for this step.

Further reactions:
* L-Methionine => S-Adenosyl-L-methionine. Orthophosphate + Diphosphate + S-Adenosyl-L-methionine <=> ATP + L-Methionine + H2O (R00177, EC 2.5.1.6). Catalysed by S-adenosylmethionine synthetase: O3K_04740.
* 5-Methyltetrahydrofolate <=> Tetrahydrofolate. 5-Methyltetrahydrofolate + L-Homocysteine <=> Tetrahydrofolate + L-Methionine (R00946, EC 2.1.1.13). Catalysed by 5-methyltetrahydrofolate--homocysteine methyltransferase: metH (O3K_23785).
* Tetrahydrofolate <=> 5,10-Methylenetetrahydrofolate. [Protein]-S8-aminomethyldihydrolipoyllysine + Tetrahydrofolate <=> Dihydrolipoylprotein + 5,10-Methylenetetrahydrofolate + Ammonia (R04125, EC 2.1.2.10). Catalysed by glycine cleavage system T protein (aminomethyltransferase): gcvT (O3K_04940).
* 5,10-Methylenetetrahydrofolate <=> Dihydrofolate. dUMP + 5,10-Methylenetetrahydrofolate <=> Dihydrofolate + dTMP (R02101, EC 2.1.1.45). Catalysed by thymidylate synthase: thyA (O3K_05375).
* Dihydrofolate <=> Tetrahydrofolate. Tetrahydrofolate + NAD+ <=> Dihydrofolate + NADH + H+ (R00936, EC 1.5.1.3). Catalysed by dihydrofolate reductase: folA (O3K_21305); dihydromonapterin reductase / dihydrofolate reductase: O3K_12205; dihydrofolate reductase (trimethoprim resistance protein): O3K_00505.
* Dihydrofolate <=> Tetrahydrofolate. Tetrahydrofolate + NADP+ <=> Dihydrofolate + NADPH + H+ (R00939, EC 1.5.1.3). Catalysed by dihydrofolate reductase: folA; dihydromonapterin reductase / dihydrofolate reductase: O3K_12205; dihydrofolate reductase (trimethoprim resistance protein): O3K_00505.
* 5,10-Methylenetetrahydrofolate => 5-Methyltetrahydrofolate. 5-Methyltetrahydrofolate + NAD+ <=> 5,10-Methylenetetrahydrofolate + NADH + H+ (R07168, EC 1.5.1.54). Catalysed by methylenetetrahydrofolate reductase (NADH): metF (O3K_24125).
* 5,10-Methenyltetrahydrofolate => Folinic acid. Folinic acid <=> 5,10-Methenyltetrahydrofolate + H2O (R02300, EC 2.1.2.10). Catalysed by glycine cleavage system T protein (aminomethyltransferase): gcvT.
* Folinic acid => 5,10-Methenyltetrahydrofolate. ATP + Folinic acid + H+ <=> ADP + Orthophosphate + 5,10-Methenyltetrahydrofolate (R02301, EC 6.3.3.2). Catalysed by 5-formyltetrahydrofolate cyclo-ligase: O3K_04910.
* 5,10-Methenyltetrahydrofolate => Tetrahydrofolate. 5'-Phosphoribosylglycinamide + 5,10-Methenyltetrahydrofolate + H2O <=> 5'-Phosphoribosyl-N-formylglycinamide + Tetrahydrofolate (R04326, EC 2.1.2.2). Catalysed by phosphoribosylglycinamide formyltransferase 1: purN (O3K_06920).
* 10-Formyltetrahydrofolate => Tetrahydrofolate. 10-Formyltetrahydrofolate + H2O <=> Formate + Tetrahydrofolate (R00944, EC 3.5.1.10). Catalysed by formyltetrahydrofolate deformylase: purU (O3K_14490).
* 10-Formyltetrahydrofolate <=> Tetrahydrofolate. 10-Formyltetrahydrofolate + 5'-Phosphoribosylglycinamide <=> Tetrahydrofolate + 5'-Phosphoribosyl-N-formylglycinamide (R04325, EC 2.1.2.2). Catalysed by phosphoribosylglycinamide formyltransferase 1: purN.
* 10-Formyltetrahydrofolate <=> Tetrahydrofolate. 10-Formyltetrahydrofolate + 1-(5'-Phosphoribosyl)-5-amino-4-imidazolecarboxamide <=> Tetrahydrofolate + 1-(5'-Phosphoribosyl)-5-formamido-4-imidazolecarboxamide (R04560, EC 2.1.2.3). Catalysed by phosphoribosylaminoimidazolecarboxamide formyltransferase / IMP cyclohydrolase: purH (O3K_23825).
* Folate => Tetrahydrofolate. Tetrahydrofolate + 2 NAD+ <=> Folate + 2 NADH + 2 H+ (R00937, EC 1.5.1.3). Catalysed by dihydrofolate reductase: folA; dihydrofolate reductase (trimethoprim resistance protein): O3K_00505.
* Folate => Tetrahydrofolate. Tetrahydrofolate + 2 NADP+ <=> Folate + 2 NADPH + 2 H+ (R00940, EC 1.5.1.3). Catalysed by dihydrofolate reductase: folA; dihydrofolate reductase (trimethoprim resistance protein): O3K_00505.
* Folate <=> Dihydrofolate. Dihydrofolate + NAD+ <=> Folate + NADH + H+ (R02235, EC 1.5.1.3). Catalysed by dihydrofolate reductase: folA; dihydrofolate reductase (trimethoprim resistance protein): O3K_00505.
* Folate <=> Dihydrofolate. Dihydrofolate + NADP+ <=> Folate + NADPH + H+ (R02236, EC 1.5.1.3). Catalysed by dihydrofolate reductase: folA; dihydrofolate reductase (trimethoprim resistance protein): O3K_00505.

Other genes on the map:
* O3K_04945: glycine cleavage system protein H [K02437]
* O3K_04950: glycine dehydrogenase [K00281; EC 1.4.4.2]
* O3K_20985: dihydrolipoamide dehydrogenase [K00382; EC 1.8.1.4]

Compounds on the reference map, across all species:
ATP; S-Adenosyl-L-methionine; S-Adenosyl-L-homocysteine; Glycine; L-Serine; L-Methionine; L-Cysteine; Tetrahydrofolate; Choline; 5,10-Methylenetetrahydrofolate; L-Homocysteine; Adenosine; Sarcosine; 10-Formyltetrahydrofolate; dTMP; dUMP; Dihydrofolate; 5-Methyltetrahydrofolate; 5,10-Methenyltetrahydrofolate; Folate; Betaine aldehyde; 5-Formiminotetrahydrofolate; Betaine; N,N-Dimethylglycine; L-Cystathionine; Folinic acid

Modules complete in this genome:
* Tetrahydrofolate biosynthesis, GTP => THF (M00126)
* Betaine biosynthesis, choline => betaine (M00555)
* Glycine cleavage system (M00621)

Related pathways:
* Glycine, serine and threonine metabolism; Cysteine and methionine metabolism; Folate biosynthesis
